Reactions with no subsystem in Ruminococcus gauvreauii DSM 19829 (part 1 of 2)
Subsystem of . (ModelSEED/MicrobiomeNotebooks), a genome-scale metabolic model of Ruminococcus gauvreauii DSM 19829. It holds 301 reactions and 230 genes.

reaction | equation | compartment | EC | gene rule | PMID
FACOAL160(ISO) | ATP + CoA + fa6 => PPi + AMP + fa6coa | cytosol | 6.2.1.3 | DBGIOG_02315 or DBGIOG_15635 or DBGIOG_17870 | -
isohexadecanoyl-glycerol-3-phosphate O-acyltransferase | Glycerol-3-phosphate + fa6coa => CoA + 1-isohexadecanoyl-sn-glycerol 3-phosphate | cytosol | 2.3.1.15 | DBGIOG_18700 | -
(S,S)-Butane-2,3-diol:NAD+ oxidoreductase | NAD + (S,S)-2,3-Butanediol <=> NADH + H+ + (S)-Acetoin | cytosol | - | DBGIOG_14385 | -
[Acyl-carrier-protein] acetyltransferase | CoA + Myristoyl-ACP <=> Myristoyl-CoA + ACP | cytosol | - | DBGIOG_11685 | -
myristoyl-glycerol-3-phosphate O-acyltransferase | Glycerol-3-phosphate + Myristoyl-CoA => CoA + 1-tetradecanoyl-sn-glycerol 3-phosphate | cytosol | 2.3.1.15 | DBGIOG_18700 | -
1-tetradecanoyl-sn-glycerol 3-phosphate O-acyltransferase (n-C14:0) | H+ + Myristoyl-ACP + 1-tetradecanoyl-sn-glycerol 3-phosphate => ACP + 1,2-ditetradecanoyl-sn-glycerol 3-phosphate | cytosol | 2.3.1.51 | DBGIOG_07910 or DBGIOG_09135 | -
acyl-[acyl-carrier-protein] synthetase  (n-C16:1) | ATP + ACP + hexadecenoate => PPi + AMP + 2 H+ + Hexadecenoyl-ACP | cytosol | 6.2.1.20 | DBGIOG_01675 or DBGIOG_02155 or DBGIOG_02305 or DBGIOG_11675 or DBGIOG_15640 or DBGIOG_17865 | -
glycerol-3-phosphate acyltransferase (C16:1) | 2 H+ + Glycerol-3-phosphate + Hexadecenoyl-ACP => ACP + 1-hexadec-9-enoyl-sn-glycerol 3-phosphate | cytosol | 2.3.1.15 | DBGIOG_18700 | -
laurate-[acyl-carrier-protein] ligase | ATP + ddca + ACP => PPi + AMP + H+ + Dodecanoyl-ACP | cytosol | 6.2.1.20 | DBGIOG_01675 or DBGIOG_02155 or DBGIOG_02305 or DBGIOG_11675 or DBGIOG_15640 or DBGIOG_17865 | -
glycerol-3-phosphate acyltransferase (C12:0) | Glycerol-3-phosphate + Dodecanoyl-ACP => ACP + 1-dodecanoyl-sn-glycerol 3-phosphate | cytosol | 2.3.1.15 | DBGIOG_18700 and (DBGIOG_01675 or DBGIOG_02155 or DBGIOG_02305 or DBGIOG_11675 or DBGIOG_15640 or DBGIOG_17865) | -
acyl-[acyl-carrier-protein] synthetase  (n-C14:1) | ATP + ACP + tetradecenoate => PPi + AMP + 2 H+ + Tetradecenoyl-ACP | cytosol | 6.2.1.20 | DBGIOG_01675 or DBGIOG_02155 or DBGIOG_02305 or DBGIOG_11675 or DBGIOG_15640 or DBGIOG_17865 | -
glycerol-3-phosphate acyltransferase (C14:1) | 2 H+ + Glycerol-3-phosphate + Tetradecenoyl-ACP => ACP + 1-tetradec-7-enoyl-sn-glycerol 3-phosphate | cytosol | 2.3.1.15 | DBGIOG_18700 or DBGIOG_01675 or DBGIOG_02155 or DBGIOG_02305 or DBGIOG_11675 or DBGIOG_15640 or DBGIOG_17865 | -
GramNegativeBiomass | 0.0332 DNA + 0.6256 Protein + 0.2202 mRNA + 0.00548423 CoM + 0.00548423 5-O-({[(2S)-1-{[(1S)-1-carboxylato-4-{[(1S)-1-carboxylato-4-{[(1S)-1,3-dicarboxylatopropyl]amino}-4-oxobutyl]amino}-4-oxobutyl]amino}-1-oxopropan-2-yl]oxy}phosphinato)-1-deoxy-1-(8-hydroxy-2,4-dioxo-2H-pyrimido[4,5-b]quinolin-3-id-10(4H)-yl)-D-ribitol + 0.00548423 Calomide + 0.00548423 HTP + 0.00548423 Tetrahydrofolate + 0.00548423 Acetyl-CoA + 0.00548423 CoA + 0.00548423 NAD + 0.00548423 NADH + 0.00548423 NADP + 0.00548423 NADPH + 0.00548423 Succinyl-CoA + 0.00548423 methanofuran b + 0.00548423 Putrescine + 0.00548423 Spermidine + 0.00548423 ACP + 0.0106068 2,3-bis-O-geranylgeranyl-sn-glycero-1-phosphoethanolamine + 0.0106068 (2S)-2,3-bis{[(3R,7R,11R)-3,7,11,15-tetramethylhexadecyl]oxy}propyl (1S,2R,3S,4S,5R,6R)-2,3,4,6-tetrahydroxy-5-(phosphonatooxy)cyclohexyl phosphate + 0.0106068 2,3-O-diphytanyl-sn-glycero-1-phospho-myo-inositol + 0.0106068 2,3-O-phytanyl-sn-glycero-1-phosphoethanolamine + 0.0106068 (2S,8S,12E,16E,20E)-2-azaniumyl-13,17,21,25-tetramethyl-5-oxido-8-{[(2E,6E,10E)-3,7,11,15-tetramethylhexadeca-2,6,10,14-tetraen-1-yl]oxy}-4,6,10-trioxa-5-phosphahexacosa-12,16,20,24-tetraen-1-oate 5-oxide + 0.0106068 (2S,8S,13R,17R,21R)-2-azaniumyl-13,17,21,25-tetramethyl-5-oxido-8-{[(3R,7R,11R)-3,7,11,15-tetramethylhexadecyl]oxy}-4,6,10-trioxa-5-phosphahexacosan-1-oate 5-oxide + 0.00432681 UDP-glucose + 0.00432681 UDP-galactose + 0.00432681 UDP-N-acetyl-D-galactosamine + 0.00432681 UDPglucuronate + 40 ATP + 40 H2O => 0.00548423 Dimethylbenzimidazole + 0.00548423 Cobinamide + 39.9945 ADP + 0.00548423 apo-ACP + 39.9945 Phosphate + 40 H+ + Biomass | cytosol | - | - | -
Lysophospholipase L1 (2-acylglycerophosphotidate, n-C14:1) (periplasm) | H2O + 1-tetradec-7-enoyl-sn-glycerol 3-phosphate => 2 H+ + Glycerol-3-phosphate + tetradecenoate | cytosol | 3.1.1.5 | DBGIOG_16455 | -
isopentadecanoyl-CDPdiacylglycerol:sn-glycerol-3-phosphate 3-phosphatidyltransferase | Glycerol-3-phosphate + CDP-1,2-diisopentadecanoylglycerol <=> CMP + Diisopentadecanoylphosphatidylglycerophosphate | cytosol | 2.7.8.5 | DBGIOG_00255 or DBGIOG_18690 | -
anteisopentadecanoyl-glycerol-3-phosphate O-acyltransferase | Glycerol-3-phosphate + fa4coa => CoA + 1-anteisopentadecanoyl-sn-glycerol 3-phosphate | cytosol | 2.3.1.15 | DBGIOG_18700 | -
isoheptadecanoyl-glycerol-3-phosphate O-acyltransferase | Glycerol-3-phosphate + fa11coa => CoA + 1-isoheptadecanoyl-sn-glycerol 3-phosphate | cytosol | 2.3.1.15 | DBGIOG_18700 | -
Lysophospholipase L2 (2-acylglycerophosphotidate, n-C12:0) | H2O + 2-dodecanoyl-sn-glycerol 3-phosphate <=> 2 H+ + Glycerol-3-phosphate + ddca | cytosol | 3.1.1.5 | DBGIOG_16455 | -
Lysophospholipase L1 (2-acylglycerophosphotidate, n-C12:0) (periplasm) | H2O + 1-dodecanoyl-sn-glycerol 3-phosphate <=> H+ + Glycerol-3-phosphate + ddca | cytosol | 3.1.1.5 | DBGIOG_16455 | -
Lysophospholipase L2 (2-acylglycerophosphotidate, n-C18:1) | H2O + 2-octadec-11-enoyl-sn-glycerol 3-phosphate <=> 2 H+ + Glycerol-3-phosphate + octadecenoate | cytosol | 3.1.1.5 | DBGIOG_16455 | -
Lysophospholipase L1 (2-acylglycerophosphotidate, n-C18:1) (periplasm) | H2O + 1-octadec-11-enoyl-sn-glycerol 3-phosphate <=> 2 H+ + Glycerol-3-phosphate + octadecenoate | cytosol | 3.1.1.5 | DBGIOG_16455 | -
anteisopentadecanoyl-CDPdiacylglycerol:sn-glycerol-3-phosphate 3-phosphatidyltransferase | Glycerol-3-phosphate + CDP-1,2-dianteisopentadecanoylglycerol <=> CMP + Dianteisopentadecanoylphosphatidylglycerophosphate | cytosol | 2.7.8.5 | DBGIOG_00255 or DBGIOG_18690 | -
Lysophospholipase L1 (2-acylglycerophosphotidate, n-C16:0) (periplasm) | H2O + 1-hexadecanoyl-sn-glycerol 3-phosphate <=> 2 H+ + Glycerol-3-phosphate + Palmitate | cytosol | 3.1.1.5 | DBGIOG_16455 | -
glycerol-3-phosphate acyltransferase (C18:0) | H+ + Glycerol-3-phosphate + Octadecanoyl-ACP => ACP + 1-octadecanoyl-sn-glycerol 3-phosphate | cytosol | 2.3.1.15 | DBGIOG_18700 | -
Lysophospholipase L1 (2-acylglycerophosphotidate, n-C18:0) (periplasm) | H2O + 1-octadecanoyl-sn-glycerol 3-phosphate <=> H+ + Glycerol-3-phosphate + ocdca | cytosol | 3.1.1.5 | DBGIOG_16455 | -
Phosphatidylglycerol synthase (n-C16:0) | Glycerol-3-phosphate + CDP-1,2-dihexadecanoylglycerol <=> CMP + Phosphatidylglycerophosphate dihexadecanoyl | cytosol | 2.7.8.5 | DBGIOG_00255 or DBGIOG_18690 | -
Phosphatidylglycerol synthase (n-C18:1) | Glycerol-3-phosphate + CDP-1,2-dioctadec-11-enoylglycerol <=> CMP + Phosphatidylglycerophosphate dioctadec-11-enoyl | cytosol | 2.7.8.5 | DBGIOG_00255 or DBGIOG_18690 | -
Lysophospholipase L2 (2-acylglycerophosphotidate, n-C18:0) | H2O + 2-octadecanoyl-sn-glycerol 3-phosphate <=> 2 H+ + Glycerol-3-phosphate + ocdca | cytosol | 3.1.1.5 | DBGIOG_16455 | -
isopentadecanoyl-glycerol-3-phosphate O-acyltransferase | Glycerol-3-phosphate + fa3coa => CoA + 1-isopentadecanoyl-sn-glycerol 3-phosphate | cytosol | 2.3.1.15 | DBGIOG_18700 | -
isohexadecanoyl-CDPdiacylglycerol:sn-glycerol-3-phosphate 3-phosphatidyltransferase | Glycerol-3-phosphate + CDP-1,2-diisohexadecanoylglycerol <=> CMP + Diisohexadecanoylphosphatidylglycerophosphate | cytosol | 2.7.8.5 | DBGIOG_00255 or DBGIOG_18690 | -
Lysophospholipase L2 (2-acylglycerophosphotidate, n-C16:1) | H2O + 2-hexadec-9-enoyl-sn-glycerol 3-phosphate <=> 2 H+ + Glycerol-3-phosphate + hexadecenoate | cytosol | 3.1.1.5 | DBGIOG_16455 | -
Phosphatidylglycerol synthase (n-C18:0) | Glycerol-3-phosphate + CDP-1,2-dioctadecanoylglycerol <=> CMP + Phosphatidylglycerophosphate dioctadecanoyl | cytosol | 2.7.8.5 | DBGIOG_00255 or DBGIOG_18690 | -
Lysophospholipase L2 (2-acylglycerophosphotidate, n-C16:0) | H2O + 2-hexadecanoyl-sn-glycerol 3-phosphate <=> 2 H+ + Glycerol-3-phosphate + Palmitate | cytosol | 3.1.1.5 | DBGIOG_16455 | -
glycerol-3-phosphate acyltransferase (C14:0) | Glycerol-3-phosphate + Myristoyl-ACP => ACP + 1-tetradecanoyl-sn-glycerol 3-phosphate | cytosol | 2.3.1.15 | DBGIOG_18700 | -
Lysophospholipase L1 (2-acylglycerophosphotidate, n-C14:0) (periplasm) | H2O + 1-tetradecanoyl-sn-glycerol 3-phosphate <=> H+ + Glycerol-3-phosphate + Myristic acid | cytosol | 3.1.1.5 | DBGIOG_16455 | -
isotetradecanoyl-glycerol-3-phosphate O-acyltransferase | Glycerol-3-phosphate + fa1coa => CoA + 1-isotetradecanoyl-sn-glycerol 3-phosphate | cytosol | 2.3.1.15 | DBGIOG_18700 | -
glycerol-3-phosphate acyltransferase (C18:1) | 2 H+ + Glycerol-3-phosphate + Octadecenoyl-ACP => ACP + 1-octadec-11-enoyl-sn-glycerol 3-phosphate | cytosol | 2.3.1.15 | DBGIOG_18700 | -
1-octadec-7-enoyl-sn-glycerol 3-phosphate O-acyltransferase (n-C18:1) | H+ + Octadecenoyl-ACP + 1-octadec-11-enoyl-sn-glycerol 3-phosphate => ACP + 1,2-dioctadec-11-enoyl-sn-glycerol 3-phosphate | cytosol | 2.3.1.51 | DBGIOG_07910 or DBGIOG_09135 | -
CDP-diacylglycerol synthetase (n-C18:1) | CTP + 1,2-dioctadec-11-enoyl-sn-glycerol 3-phosphate => PPi + H+ + CDP-1,2-dioctadec-11-enoylglycerol | cytosol | 2.7.7.41 | DBGIOG_02830 | -
Phosphatidylserine syntase (n-C18:1) | L-Serine + CDP-1,2-dioctadec-11-enoylglycerol => CMP + 2 H+ + phosphatidylserine dioctadec-11-enoyl | cytosol | 2.7.8.8 | DBGIOG_15575 | -
Phosphatidylserine decarboxylase (n-C18:1) | 2 H+ + phosphatidylserine dioctadec-11-enoyl => CO2 + phosphatidylethanolamine dioctadec-11-enoyl | cytosol | 4.1.1.65 | DBGIOG_15580 | -
Phosphatidylglycerol synthase (n-C14:1) | Glycerol-3-phosphate + CDP-1,2-ditetradec-7-enoylglycerol <=> CMP + Phosphatidylglycerophosphate ditetradec-7-enoyl | cytosol | 2.7.8.5 | DBGIOG_00255 or DBGIOG_18690 | -
Lysophospholipase L2 (2-acylglycerophosphotidate, n-C14:0) | H2O + 2-tetradecanoyl-sn-glycerol 3-phosphate <=> 2 H+ + Glycerol-3-phosphate + Myristic acid | cytosol | 3.1.1.5 | DBGIOG_16455 | -
Glycerophosphodiester phosphodiesterase (Glycerophosphoserine) | H2O + Glycerophosphoserine <=> L-Serine + H+ + Glycerol-3-phosphate | cytosol | 3.1.4.46 | DBGIOG_02165 or DBGIOG_15545 or DBGIOG_15605 | -
isohexadecanoyl-CDPdiacylglycerol-serine O-phosphatidyltransferase | L-Serine + CDP-1,2-diisohexadecanoylglycerol => CMP + 2 H+ + Diisohexadecanoylphosphatidylserine | cytosol | 2.7.8.8 | DBGIOG_15575 | -
isohexadecanoyl-phosphatidylserine decarboxylase | 2 H+ + Diisohexadecanoylphosphatidylserine => CO2 + Diisohexadecanoylphosphatidylethanolamine | cytosol | 4.1.1.65 | DBGIOG_15580 | -
isotetradecanoyl-CDPdiacylglycerol-serine O-phosphatidyltransferase | L-Serine + CDP-1,2-diisotetradecanoylglycerol => CMP + 2 H+ + Diisotetradecanoylphosphatidylserine | cytosol | 2.7.8.8 | DBGIOG_15575 | -
isotetradecanoyl-phosphatidylserine decarboxylase | 2 H+ + Diisotetradecanoylphosphatidylserine => CO2 + Diisotetradecanoylphosphatidylethanolamine | cytosol | 4.1.1.65 | DBGIOG_15580 | -
Phosphatidylserine syntase (n-C14:0) | L-Serine + CDP-1,2-ditetradecanoylglycerol => CMP + 2 H+ + phosphatidylserine ditetradecanoyl | cytosol | 2.7.8.8 | DBGIOG_15575 | -
Phosphatidylserine decarboxylase (n-C14:0) | 2 H+ + phosphatidylserine ditetradecanoyl => CO2 + phosphatidylethanolamine ditetradecanoyl | cytosol | 4.1.1.65 | DBGIOG_15580 | -
Phosphatidylserine syntase (n-C16:1) | L-Serine + CDP-1,2-dihexadec-9-enoylglycerol => CMP + 2 H+ + phosphatidylserine dihexadec-9-enoyl | cytosol | 2.7.8.8 | DBGIOG_15575 | -
Phosphatidylserine decarboxylase (n-C16:1) | 2 H+ + phosphatidylserine dihexadec-9-enoyl => CO2 + phosphatidylethanolamine dihexadec-9enoyl | cytosol | 4.1.1.65 | DBGIOG_15580 | -
anteisopentadecanoyl-CDPdiacylglycerol-serine O-phosphatidyltransferase | L-Serine + CDP-1,2-dianteisopentadecanoylglycerol => CMP + 2 H+ + Dianteisopentadecanoylphosphatidylserine | cytosol | 2.7.8.8 | DBGIOG_15575 | -
anteisopentadecanoyl-phosphatidylserine decarboxylase | 2 H+ + Dianteisopentadecanoylphosphatidylserine => CO2 + Dianteisopentadecanoylphosphatidylethanolamine | cytosol | 4.1.1.65 | DBGIOG_15580 | -
anteisoheptadecanoyl-CDPdiacylglycerol-serine O-phosphatidyltransferase | L-Serine + CDP-1,2-dianteisoheptadecanoylglycerol => CMP + 2 H+ + Dianteisoheptadecanoylphosphatidylserine | cytosol | 2.7.8.8 | DBGIOG_15575 | -
anteisoheptadecanoyl-phosphatidylserine decarboxylase | 2 H+ + Dianteisoheptadecanoylphosphatidylserine => CO2 + Dianteisoheptadecanoylphosphatidylethanolamine | cytosol | 4.1.1.65 | DBGIOG_15580 | -
Phosphatidylserine syntase (n-C18:0) | L-Serine + CDP-1,2-dioctadecanoylglycerol => CMP + 2 H+ + phosphatidylserine dioctadecanoyl | cytosol | 2.7.8.8 | DBGIOG_15575 | -
Phosphatidylserine decarboxylase (n-C18:0) | 2 H+ + phosphatidylserine dioctadecanoyl => CO2 + phosphatidylethanolamine dioctadecanoyl | cytosol | 4.1.1.65 | DBGIOG_15580 | -
Protein synthesis (B. subtilis) | 0.760143 L-Alanine + 27.7021 H2O + 35.617 ATP + 0.437749 L-Arginine + 0.356744 L-Asparagine + 0.356744 L-Aspartate + 0.135503 L-Cysteine + 0.38947 L-Glutamine + 0.38947 L-Glutamate + 0.9066 Glycine + 0.140237 L-Histidine + 0.429905 L-Isoleucine + 0.666697 L-Leucine + 0.507799 L-Lysine + 0.227461 L-Methionine + 0.274117 L-Phenylalanine + 0.327128 L-Proline + 0.319284 L-Serine + 0.375405 L-Threonine + 0.0841142 L-Tryptophan + 0.204066 L-Tyrosine + 0.626262 L-Valine => Protein + 35.617 ADP + 35.617 Phosphate + 35.617 H+ | cytosol | - | DBGIOG_18615 and DBGIOG_04175 and DBGIOG_06230 and DBGIOG_08540 and DBGIOG_04195 and DBGIOG_04110 and DBGIOG_00740 and DBGIOG_06235 and DBGIOG_04115 and DBGIOG_08535 and DBGIOG_02445 and DBGIOG_04170 and DBGIOG_04185 and DBGIOG_04200 and DBGIOG_04075 and DBGIOG_04205 and DBGIOG_00730 and DBGIOG_12650 and DBGIOG_12640 and DBGIOG_18610 and DBGIOG_04135 and DBGIOG_02925 and DBGIOG_11190 and DBGIOG_17400 and DBGIOG_04145 and DBGIOG_04190 and DBGIOG_09005 and DBGIOG_08565 and DBGIOG_04130 and DBGIOG_11085 and DBGIOG_02150 and DBGIOG_00550 and DBGIOG_11185 and DBGIOG_17475 and DBGIOG_04125 and DBGIOG_01280 and DBGIOG_04150 and DBGIOG_04345 and (DBGIOG_09805 or DBGIOG_10675) and DBGIOG_04160 and DBGIOG_01590 and DBGIOG_06225 and DBGIOG_03955 and DBGIOG_04210 and (DBGIOG_05990 or DBGIOG_17405) and DBGIOG_14810 and DBGIOG_04120 and DBGIOG_08895 and DBGIOG_08570 and DBGIOG_06015 and DBGIOG_04155 and DBGIOG_09085 and DBGIOG_05295 and DBGIOG_04065 and DBGIOG_05795 and DBGIOG_17425 and DBGIOG_04070 and DBGIOG_04055 and DBGIOG_01620 and DBGIOG_09495 and DBGIOG_03950 and DBGIOG_11765 and (DBGIOG_07080 or DBGIOG_16815) and DBGIOG_04165 and DBGIOG_14035 and DBGIOG_01695 and DBGIOG_04140 and DBGIOG_06020 and DBGIOG_04180 and DBGIOG_00980 and DBGIOG_11955 and DBGIOG_01275 and DBGIOG_13425 | -
Phosphatidylserine syntase (n-C12:0) | L-Serine + CDP-1,2-didodecanoylglycerol => CMP + 2 H+ + phosphatidylserine didodecanoyl | cytosol | 2.7.8.8 | DBGIOG_15575 | -
Phosphatidylserine decarboxylase (n-C12:0) | 2 H+ + phosphatidylserine didodecanoyl => CO2 + phosphatidylethanolamine didodecanoyl | cytosol | 4.1.1.65 | DBGIOG_15580 | -
isopentadecanoyl-CDPdiacylglycerol-serine O-phosphatidyltransferase | L-Serine + CDP-1,2-diisopentadecanoylglycerol => CMP + 2 H+ + Diisopentadecanoylphosphatidylserine | cytosol | 2.7.8.8 | DBGIOG_15575 | -
isopentadecanoyl-phosphatidylserine decarboxylase | 2 H+ + Diisopentadecanoylphosphatidylserine => CO2 + Diisopentadecanoylphosphatidylethanolamine | cytosol | 4.1.1.65 | DBGIOG_15580 | -
isoheptadecanoyl-CDPdiacylglycerol-serine O-phosphatidyltransferase | L-Serine + CDP-1,2-diisoheptadecanoylglycerol => CMP + 2 H+ + Diisoheptadecanoylphosphatidylserine | cytosol | 2.7.8.8 | DBGIOG_15575 | -
isoheptadecanoyl-phosphatidylserine decarboxylase | 2 H+ + Diisoheptadecanoylphosphatidylserine => CO2 + Diisoheptadecanoylphosphatidylethanolamine | cytosol | 4.1.1.65 | DBGIOG_15580 | -
Phosphatidylserine syntase (n-C14:1) | L-Serine + CDP-1,2-ditetradec-7-enoylglycerol => CMP + 2 H+ + phosphatidylserine ditetradec-7-enoyl | cytosol | 2.7.8.8 | DBGIOG_15575 | -
Phosphatidylserine decarboxylase (n-C14:1) | 2 H+ + phosphatidylserine ditetradec-7-enoyl => CO2 + phosphatidylethanolamine ditetradec-7-enoyl | cytosol | 4.1.1.65 | DBGIOG_15580 | -
Phosphatidylserine syntase (n-C16:0) | L-Serine + CDP-1,2-dihexadecanoylglycerol => CMP + 2 H+ + phosphatidylserine dihexadecanoyl | cytosol | 2.7.8.8 | DBGIOG_15575 | -
Phosphatidylserine decarboxylase (n-C16:0) | 2 H+ + phosphatidylserine dihexadecanoyl => CO2 + phosphatidylethanolamine dihexadecanoyl | cytosol | 4.1.1.65 | DBGIOG_15580 | -
anteisoheptadecanoyl-glycerol-3-phosphate O-acyltransferase | Glycerol-3-phosphate + fa12coa => CoA + 1-anteisoheptadecanoyl-sn-glycerol 3-phosphate | cytosol | 2.3.1.15 | DBGIOG_18700 | -
glycerol-3-phosphate: acyl-coa acyltransferase (16:0) | H+ + Glycerol-3-phosphate + Palmitoyl-CoA => CoA + 1-hexadecanoyl-sn-glycerol 3-phosphate | cytosol | 2.3.1.15 | DBGIOG_18700 | -
anteisoheptadecanoyl-CDPdiacylglycerol:sn-glycerol-3-phosphate 3-phosphatidyltransferase | Glycerol-3-phosphate + CDP-1,2-dianteisoheptadecanoylglycerol <=> CMP + Dianteisoheptadecanoylphosphatidylglycerophosphate | cytosol | 2.7.8.5 | DBGIOG_00255 or DBGIOG_18690 | -
Phosphatidylglycerol synthase (n-C14:0) | Glycerol-3-phosphate + CDP-1,2-ditetradecanoylglycerol <=> CMP + Phosphatidylglycerophosphate ditetradecanoyl | cytosol | 2.7.8.5 | DBGIOG_00255 or DBGIOG_18690 | -
isoheptadecanoyl-CDPdiacylglycerol:sn-glycerol-3-phosphate 3-phosphatidyltransferase | Glycerol-3-phosphate + CDP-1,2-diisoheptadecanoylglycerol <=> CMP + Diisoheptadecanoylphosphatidylglycerophosphate | cytosol | 2.7.8.5 | DBGIOG_00255 or DBGIOG_18690 | -
glycerol-3-phosphate acyltransferase (C16:0) | 2 H+ + Glycerol-3-phosphate + Palmitoyl-ACP => ACP + 1-hexadecanoyl-sn-glycerol 3-phosphate | cytosol | 2.3.1.15 | DBGIOG_18700 or DBGIOG_01675 or DBGIOG_02155 or DBGIOG_02305 or DBGIOG_11675 or DBGIOG_15640 or DBGIOG_17865 | -
Lysophospholipase L1 (2-acylglycerophosphotidate, n-C16:1) (periplasm) | H2O + 1-hexadec-9-enoyl-sn-glycerol 3-phosphate <=> 2 H+ + Glycerol-3-phosphate + hexadecenoate | cytosol | 3.1.1.5 | DBGIOG_16455 | -
isotetradecanoyl-CDPdiacylglycerol:sn-glycerol-3-phosphate 3-phosphatidyltransferase | Glycerol-3-phosphate + CDP-1,2-diisotetradecanoylglycerol <=> CMP + Diisotetradecanoylphosphatidylglycerophosphate | cytosol | 2.7.8.5 | DBGIOG_00255 or DBGIOG_18690 | -
Phosphatidylglycerol synthase (n-C12:0) | Glycerol-3-phosphate + CDP-1,2-didodecanoylglycerol <=> CMP + Phosphatidylglycerophosphate didodecanoyl | cytosol | 2.7.8.5 | DBGIOG_00255 or DBGIOG_18690 | -
Phosphatidylglycerol synthase (n-C16:1) | Glycerol-3-phosphate + CDP-1,2-dihexadec-9-enoylglycerol <=> CMP + Phosphatidylglycerophosphate dihexadec-9-enoyl | cytosol | 2.7.8.5 | DBGIOG_00255 or DBGIOG_18690 | -
Lysophospholipase L1 (2-acylglycerophosphoethanolamine, n-C16:1) (periplasm) | H2O + 1-Acyl-sn-glycero-3-phosphoethanolamine hexadec-9-enoyl <=> H+ + Glycerophosphoethanolamine + hexadecenoate | cytosol | 3.1.1.5 | DBGIOG_16455 | -
Lysophospholipase L2 (2-acylglycerophosphoethanolamine, n-C12:0) | H2O + 2-Acyl-sn-glycero-3-phosphoethanolamine dodecanoyl <=> H+ + Glycerophosphoethanolamine + ddca | cytosol | 3.1.1.5 | DBGIOG_16455 | -
Lysophospholipase L1 (2-acylglycerophosphoethanolamine, n-C18:1) (periplasm) | H2O + L-2-Lysophosphatidylethanolamine <=> H+ + Glycerophosphoethanolamine + octadecenoate | cytosol | 3.1.1.5 | DBGIOG_16455 | -
Lysophospholipase L2 (2-acylglycerophosphoethanolamine, n-C16:0) | H2O + 2-Acyl-sn-glycero-3-phosphoethanolamine (n-C16:0) <=> H+ + Palmitate + Glycerophosphoethanolamine | cytosol | 3.1.1.5 | DBGIOG_16455 | -
Lysophospholipase L1 (2-acylglycerophosphoglycerol, n-C16:0) (periplasm) | H2O + 1-Acyl-sn-glycero-3-phosphoglycerol hexadecanoyl <=> H+ + Palmitate + Glycerophosphoglycerol | cytosol | 3.1.1.5 | DBGIOG_16455 | -
Lysophospholipase L2 (2-acylglycerophosphoglycerol, n-C16:0) | H2O + 2-Acyl-sn-glycero-3-phosphoglycerol hexadecanoyl <=> H+ + Palmitate + Glycerophosphoglycerol | cytosol | 3.1.1.5 | DBGIOG_16455 | -
Lysophospholipase L1 (2-acylglycerophosphoethanolamine, n-C16:0) (periplasm) | H2O + 1-Acyl-sn-glycero-3-phosphoethanolamine hexadecanoyl <=> H+ + Palmitate + Glycerophosphoethanolamine | cytosol | 3.1.1.5 | DBGIOG_16455 | -
Lysophospholipase L2 (2-acylglycerophosphoethanolamine, n-C18:1) | H2O + 2-Acyl-sn-glycero-3-phosphoethanolamine octadec-11-enoyl <=> H+ + Glycerophosphoethanolamine + octadecenoate | cytosol | 3.1.1.5 | DBGIOG_16455 | -
Lysophospholipase L2 (2-acylglycerophosphoethanolamine, n-C14:0) | H2O + 2-Acyl-sn-glycero-3-phosphoethanolamine tetradecanoyl <=> H+ + Glycerophosphoethanolamine + Myristic acid | cytosol | 3.1.1.5 | DBGIOG_16455 | -
Lysophospholipase L2 (2-acylglycerophosphoethanolamine, n-C18:0) | H2O + 2-Acyl-sn-glycero-3-phosphoethanolamine (n-C18:0) <=> H+ + Glycerophosphoethanolamine + ocdca | cytosol | 3.1.1.5 | DBGIOG_16455 | -
Lysophospholipase L1 (2-acylglycerophosphoethanolamine, n-C14:0) (periplasm) | H2O + 1-Acyl-sn-glycero-3-phosphoethanolamine tetradecanoyl <=> H+ + Glycerophosphoethanolamine + Myristic acid | cytosol | 3.1.1.5 | DBGIOG_16455 | -
Lysophospholipase L1 (2-acylglycerophosphoethanolamine, n-C12:0) (periplasm) | H2O + 1-Acyl-sn-glycero-3-phosphoethanolamine dodecanoyl <=> H+ + Glycerophosphoethanolamine + ddca | cytosol | 3.1.1.5 | DBGIOG_16455 | -
Lysophospholipase L1 (2-acylglycerophosphoethanolamine, n-C14:1) (periplasm) | H2O + 1-Acyl-sn-glycero-3-phosphoethanolamine tetradec-7-enoyl <=> H+ + Glycerophosphoethanolamine + tetradecenoate | cytosol | 3.1.1.5 | DBGIOG_16455 | -
Lysophospholipase L2 (2-acylglycerophosphoethanolamine, n-C16:1) | H2O + 2-Acyl-sn-glycero-3-phosphoethanolamine hexadec-9-enoyl <=> H+ + Glycerophosphoethanolamine + hexadecenoate | cytosol | 3.1.1.5 | DBGIOG_16455 | -
Lysophospholipase L1 (2-acylglycerophosphoglycerol, n-C16:1) (periplasm) | H2O + 1-Acyl-sn-glycero-3-phosphoglycerol hexadec-9-enoyl <=> H+ + Glycerophosphoglycerol + hexadecenoate | cytosol | 3.1.1.5 | DBGIOG_16455 | -
Glycerophosphodiester phosphodiesterase (Glycerophosphoglycerol) | H2O + Glycerophosphoglycerol => H+ + Glycerol-3-phosphate + Glycerol | cytosol | 3.1.4.46 | DBGIOG_02165 or DBGIOG_15545 or DBGIOG_15605 | -
stearoyl-cardiolipin synthase | 2 Phosphatidylglycerol dioctadecanoyl <=> Glycerol + Stearoylcardiolipin (B. subtilis) | cytosol | - | DBGIOG_03970 | -
Lysophospholipase L2 (2-acylglycerophosphoglycerol, n-C12:0) | H2O + 2-Acyl-sn-glycero-3-phosphoglycerol dodecanoyl <=> H+ + ddca + Glycerophosphoglycerol | cytosol | 3.1.1.5 | DBGIOG_16455 | -
Lysophospholipase L1 (2-acylglycerophosphoglycerol, n-C12:0) (periplasm) | H2O + 1-Acyl-sn-glycero-3-phosphoglycerol dodecanoyl <=> H+ + ddca + Glycerophosphoglycerol | cytosol | 3.1.1.5 | DBGIOG_16455 | -
Lysophospholipase L1 (2-acylglycerophosphoglycerol, n-C18:0) (periplasm) | H2O + 1-Acyl-sn-glycero-3-phosphoglycerol octadecanoyl <=> H+ + ocdca + Glycerophosphoglycerol | cytosol | 3.1.1.5 | DBGIOG_16455 | -
Lysophospholipase L2 (2-acylglycerophosphoglycerol, n-C18:0) | H2O + 2-Acyl-sn-glycero-3-phosphoglycerol octadecanoyl <=> H+ + ocdca + Glycerophosphoglycerol | cytosol | 3.1.1.5 | DBGIOG_16455 | -
Lysophospholipase L1 (2-acylglycerophosphoglycerol, n-C14:1) (periplasm) | H2O + 1-Acyl-sn-glycero-3-phosphoglycerol tetradec-7-enoyl <=> H+ + Glycerophosphoglycerol + tetradecenoate | cytosol | 3.1.1.5 | DBGIOG_16455 | -
Lysophospholipase L2 (2-acylglycerophosphoglycerol, n-C14:0) | H2O + 2-Acyl-sn-glycero-3-phosphoglycerol tetradecanoyl <=> H+ + Glycerophosphoglycerol + Myristic acid | cytosol | 3.1.1.5 | DBGIOG_16455 | -
Lysophospholipase L2 (2-acylglycerophosphoglycerol, n-C18:1) | H2O + 2-Acyl-sn-glycero-3-phosphoglycerol octadec-11-enoyl <=> H+ + Glycerophosphoglycerol + octadecenoate | cytosol | 3.1.1.5 | DBGIOG_16455 | -
Lysophospholipase L1 (2-acylglycerophosphoglycerol, n-C14:0) (periplasm) | H2O + 1-Acyl-sn-glycero-3-phosphoglycerol tetradecanoyl <=> H+ + Glycerophosphoglycerol + Myristic acid | cytosol | 3.1.1.5 | DBGIOG_16455 | -
Lysophospholipase L1 (2-acylglycerophosphoglycerol, n-C18:1) (periplasm) | H2O + 1-Acyl-sn-glycero-3-phosphoglycerol octadec-11-enoyl <=> H+ + Glycerophosphoglycerol + octadecenoate | cytosol | 3.1.1.5 | DBGIOG_16455 | -
Lysophospholipase L2 (2-acylglycerophosphoglycerol, n-C16:1) | H2O + 2-Acyl-sn-glycero-3-phosphoglycerol hexadec-9-enoyl <=> H+ + Glycerophosphoglycerol + hexadecenoate | cytosol | 3.1.1.5 | DBGIOG_16455 | -
fatty-acid--CoA ligase (hexadecenoate), peroxisomal | ATP + CoA + hexadecenoate => PPi + AMP + Hexadecenoyl-CoA | cytosol | - | DBGIOG_02315 or DBGIOG_15635 or DBGIOG_17870 | -
fatty-acid--CoA ligase (octadecenoate) | ATP + CoA + octadecenoate => PPi + AMP + Octadecenoyl-CoA | cytosol | - | DBGIOG_02315 or DBGIOG_15635 or DBGIOG_17870 | -
CDP-diacylglycerol synthetase (n-C14:0) | CTP + 1,2-ditetradecanoyl-sn-glycerol 3-phosphate => PPi + H+ + CDP-1,2-ditetradecanoylglycerol | cytosol | 2.7.7.41 | DBGIOG_02830 | -
aminopeptidase | H2O + gly-asp-L <=> Glycine + L-Aspartate | cytosol | 3.4.13.18 | DBGIOG_04095 or DBGIOG_07700 | -
Gly-Phe aminopeptidase | H2O + Gly-Phe <=> Glycine + L-Phenylalanine | cytosol | 3.4.11.2 | DBGIOG_04095 or DBGIOG_07700 | -
aminopeptidase | H2O + L-alanylglycine <=> Glycine + L-Alanine | cytosol | 3.4.13.18 | DBGIOG_04095 or DBGIOG_07700 | -
Gly-Try aminopeptidase | H2O + Gly-Tyr <=> Glycine + L-Tyrosine | cytosol | 3.4.11.2 | DBGIOG_04095 or DBGIOG_07700 | -
aminopeptidase | H2O + Gly-Gln <=> Glycine + L-Glutamine | cytosol | 3.4.13.18 | DBGIOG_04095 or DBGIOG_07700 | -
Gly-Cys aminopeptidase | H2O + Gly-Cys <=> Glycine + L-Cysteine | cytosol | 3.4.11.2 | DBGIOG_04095 or DBGIOG_07700 | -
methionyl aminopeptidase | H2O + gly-glu-L <=> L-Glutamate + Glycine | cytosol | - | DBGIOG_04095 or DBGIOG_07700 | -
10-Formyltetrahydrofolate:L-glutamate ligase (ADP-forming) | ATP + L-Glutamate + 10-Formyltetrahydrofolate => ADP + Phosphate + H+ + 10-Formyl-THF-L-glutamate | cytosol | 6.3.2.12, 6.3.2.17 | (DBGIOG_02710 or DBGIOG_04320) and (DBGIOG_02710 or DBGIOG_04320) | -
methionyl aminopeptidase | H2O + ala-L-glu-L <=> L-Glutamate + L-Alanine | cytosol | - | DBGIOG_04095 or DBGIOG_07700 | -
methionyl aminopeptidase | H2O + ala-L-Thr-L <=> L-Alanine + L-Threonine | cytosol | - | DBGIOG_04095 or DBGIOG_07700 | -
aminopeptidase | H2O + ala-L-asp-L <=> L-Alanine + L-Aspartate | cytosol | 3.4.13.18 | DBGIOG_04095 or DBGIOG_07700 | -
aminopeptidase | H2O + Ala-His <=> L-Alanine + L-Histidine | cytosol | 3.4.13.18 | DBGIOG_04095 or DBGIOG_07700 | -
methionyl aminopeptidase | H2O + H+ + met-L-ala-L <=> L-Alanine + L-Methionine | cytosol | - | DBGIOG_04095 or DBGIOG_07700 | -
aminopeptidase | H2O + Gly-Met <=> Glycine + L-Methionine | cytosol | 3.4.13.18 | DBGIOG_04095 or DBGIOG_07700 | -
Gly-Leu aminopeptidase | H2O + Gly-Leu <=> Glycine + L-Leucine | cytosol | 3.4.11.2 | DBGIOG_04095 or DBGIOG_07700 | -
methionyl aminopeptidase | H2O + gly-asn-L <=> Glycine + L-Asparagine | cytosol | - | DBGIOG_04095 or DBGIOG_07700 | -
7-mercaptoheptanoate synthase | 7-oxoheptanoic acid + NADH + H+ + L-Cysteine => 7-mercaptoheptanoic acid + NAD + L-Serine | cytosol | - | - | -
anteisopentadecanoyl-UDP-glucosyltransferase (monoglucosyl) | UDP-glucose + 1,2-Dianteisopentadecanoyl-sn-glycerol <=> UDP + Monoglucosyl-1,2 dianteisopentadecanoylglycerol | cytosol | - | DBGIOG_18695 | -
anteisopentadecanoyl-UDP-glucosyltransferase (diglucosyl) | UDP-glucose + Monoglucosyl-1,2 dianteisopentadecanoylglycerol <=> UDP + Diglucosyl-1,2 dianteisopentadecanoylglycerol | cytosol | - | DBGIOG_18695 | -
anteisopentadecanoyl-lipoteichoic acid synthesis (n=24), linked, unsubstituted | 24 CDPglycerol + Diglucosyl-1,2 dianteisopentadecanoylglycerol <=> 24 CMP + 24 H+ + Anteisopentadecanoyllipoteichoic acid (n=24), linked, unsubstituted | cytosol | 2.7.8.12 | DBGIOG_13575 or DBGIOG_13585 | -
isohexadecanoyl-phosphatidate cytidylyltransferase | CTP + 1,2-diisohexadecanoyl-sn-glycerol 3-phosphate => PPi + H+ + CDP-1,2-diisohexadecanoylglycerol | cytosol | 2.7.7.41 | DBGIOG_02830 | -
Lactose galactohydrolase | H2O + LACT <=> D-Glucose + Galactose | cytosol | 3.2.1.108, 3.2.1.23 | DBGIOG_15010 | -
beta-glucosidase (methyl-alpha-D-glucoside) | H2O + alpha-Methyl-D-glucoside <=> D-Glucose + Methanol | cytosol | 3.2.1.21 | DBGIOG_13070 | -
beta-glucosidase | H2O + beta-Methylglucoside <=> D-Glucose + Methanol | cytosol | 3.2.1.21 | DBGIOG_13070 | -
Amylomaltase (maltohexaose) | Maltose + Maltohexaose <=> D-Glucose + Maltoheptaose | cytosol | 2.4.1.25 | DBGIOG_16460 | -
CDP-diacylglycerol synthetase (n-C14:1) | CTP + 1,2-ditetradec-7-enoyl-sn-glycerol 3-phosphate => PPi + H+ + CDP-1,2-ditetradec-7-enoylglycerol | cytosol | 2.7.7.41 | DBGIOG_02830 | -
O3-acetyl-L-serine:thiosulfate 2-amino-2-carboxyethyltransferase (reducing, L-cysteine-forming) | H2S2O3 + O-Acetyl-L-serine + trdrd => Acetate + H+ + Sulfite + L-Cysteine + trdox | cytosol | 2.5.1.47, 2.5.1.49 | DBGIOG_04890 or DBGIOG_15330 | -
sulphite reductase | 6 H+ + Sulfite + 3 Reducedferredoxin => 3 H2O + H2S + 3 Oxidizedferredoxin | cytosol | 1.8.7.1 | - | -
hydrogen:ferredoxin oxidoreductase | 2 H+ + 2 Reducedferredoxin <=> 2 Oxidizedferredoxin + H2 | cytosol | 1.12.7.2, 1.12.99.- | DBGIOG_02550 | -
dihydroorotic acid (menaquinone-8) | S-Dihydroorotate + Menaquinone 8 => Orotate + Menaquinol 8 | cytosol | 1.3.3.1 | DBGIOG_15265 | -
13-methyl-3-oxo-tetra-decanoyl-ACP:NADP+ oxidoreductase | NADPH + H+ + 13-methyl-3-oxo-tetra-decanoyl-ACP <=> NADP + 13-methyl-3-hydroxy-tetra-decanoyl-ACP | cytosol | 1.1.1.0 | DBGIOG_03155 or DBGIOG_11690 or DBGIOG_12380 or DBGIOG_12885 or DBGIOG_13105 or DBGIOG_17075 | -
anteisoheptadecanoyl-UDP-glucosyltransferase (monoglucosyl) | UDP-glucose + 1,2-Dianteisoheptadecanoyl-sn-glycerol <=> UDP + Monoglucosyl-1,2 dianteisoheptadecanoylglycerol | cytosol | - | DBGIOG_18695 | -
anteisoheptadecanoyl-UDP-glucosyltransferase (diglucosyl) | UDP-glucose + Monoglucosyl-1,2 dianteisoheptadecanoylglycerol <=> UDP + Diglucosyl-1,2 dianteisoheptadecanoylglycerol | cytosol | - | DBGIOG_18695 | -
anteisoheptadecanoyl-lipoteichoic acid synthesis (n=24), linked, unsubstituted | 24 CDPglycerol + Diglucosyl-1,2 dianteisoheptadecanoylglycerol <=> 24 CMP + 24 H+ + Anteisoheptadecanoyllipoteichoic acid (n=24), linked, unsubstituted | cytosol | 2.7.8.12 | DBGIOG_13575 or DBGIOG_13585 | -
ATP:L-selenomethione S-adenosyltransferase | H2O + ATP + Selenomethionine => Phosphate + PPi + H+ + Se-Adenosylselenomethionine | cytosol | 2.5.1.6 | DBGIOG_08650 | -
8-methyl-3-oxo-nonanoyl-ACP:NADP+ oxidoreductase | NADPH + H+ + 8-methyl-3-oxo-nonanoyl-ACP <=> NADP + 8-methyl-3-hydroxy-nonanoyl-ACP | cytosol | 1.1.1.0 | DBGIOG_03155 or DBGIOG_11690 or DBGIOG_12380 or DBGIOG_12885 or DBGIOG_13105 or DBGIOG_17075 | -
NAD kinase (dTTP) | NAD + TTP => NADP + H+ + dTDP | cytosol | 2.7.1.23 | DBGIOG_02050 | -